A KEGG organism pathway
Organism: Acinetobacter baumannii LAC-4 (Prokaryotes > Bacteria > other Gammaproteobacteria > Acinetobacter)
Derived from the reference map by orthology, which does not show that the pathway is active here.

## Reactions
1-Hydroxymethylnaphthalene => 1-Naphthaldehyde. 1-Hydroxymethylnaphthalene + NAD+ <=> 1-Naphthaldehyde + NADH + H+ (R06917, EC 1.1.1.1). Catalysed by alcohol dehydrogenase: ABLAC_14750, ABLAC_07730; S-(hydroxymethyl)glutathione dehydrogenase / alcohol dehydrogenase: ABLAC_26270, ABLAC_32440; alcohol dehydrogenase: ABLAC_14150.
(2-Naphthyl)methanol => 2-Naphthaldehyde. (2-Naphthyl)methanol + NAD+ <=> 2-Naphthaldehyde + NADH + H+ (R06927, EC 1.1.1.1). Catalysed by alcohol dehydrogenase: ABLAC_14750, ABLAC_07730; S-(hydroxymethyl)glutathione dehydrogenase / alcohol dehydrogenase: ABLAC_26270, ABLAC_32440; alcohol dehydrogenase: ABLAC_14150.

This pathway is Naphthalene degradation - Acinetobacter baumannii LAC-4.
KEGG pathway abal00626
Class: Metabolism > Xenobiotics biodegradation and metabolism
